De Novo Triacylglycerol Biosynthesis TG(19:0/i-24:0/i-17:0) (SMP0109081, PW110124)

Organism: Bos taurus
Category: Metabolic
Propagated by homology from PW034496

Steps:
1. NADH + Dihydroxyacetone phosphate + Hydrogen Ion => NAD + Glycerol 3-phosphate; enzyme: Glycerol-3-phosphate dehydrogenase [NAD(+)], cytoplasmic (GPD1)
2. Nonadecanoyl-CoA + Glycerol 3-phosphate => Coenzyme A + LPA(19:0/0:0); enzyme: Dihydroxyacetone phosphate acyltransferase (GNPAT)
3. Transport: LPA(19:0/0:0) [Mitochondrial Outer Membrane] => LPA(19:0/0:0) [Endoplasmic Reticulum Membrane]
4. Isotetracosanoyl-CoA + LPA(19:0/0:0) => Coenzyme A + PA(19:0/i-24:0); enzyme: 1-acyl-sn-glycerol-3-phosphate acyltransferase alpha (AGPAT1)
5. Water + PA(19:0/i-24:0) => DG(19:0/i-24:0/0:0) + Phosphate; enzyme: Lipin 1 (LPIN1)
6. DG(19:0/i-24:0/0:0) + Isoheptadecanoyl-CoA => Coenzyme A + TG(19:0/i-24:0/i-17:0); enzyme: Diacylglycerol O-acyltransferase 1 (DGAT1)

Linked pathways:
Glycolysis via Dihydroxyacetone phosphate

Proteins:
Glycerol-3-phosphate dehydrogenase [NAD(+)], cytoplasmic (GPD1, Q5EA88); Dihydroxyacetone phosphate acyltransferase (GNPAT, A4IF87); Lipin 1 (LPIN1, E1BPE8); Diacylglycerol O-acyltransferase 1 (DGAT1, Q8MK44); 1-acyl-sn-glycerol-3-phosphate acyltransferase alpha (AGPAT1, Q95JH2)

Metabolites:
Coenzyme A; DG(19:0/i-24:0/0:0); Dihydroxyacetone phosphate; Glycerol 3-phosphate; Hydrogen Ion; Isoheptadecanoyl-CoA; Isotetracosanoyl-CoA; LPA(19:0/0:0); NAD; NADH; Nonadecanoyl-CoA; PA(19:0/i-24:0); Phosphate; TG(19:0/i-24:0/i-17:0); Water

Description:
A triglyceride (TG, triacylglycerol, TAG, or triacylglyceride) is an ester derived from glycerol and three fatty acids. Triglycerides are the main constituents of body fat in humans and other animals, as well as vegetable fat. They are also present in the blood to enable the bidirectional transference of adipose fat and blood glucose from the liver, and are a major component of human skin oils (Wikipedia). De novo biosynthesis of triglycerides is also known as the phosphatidic acid pathway, and it is mainly associated with the liver and adipose tissue. All membrane-localized enzymes are coloured dark green in the image. First, dihydroxyacetone phosphate (or glycerone phosphate) from glycolysis is used by the cytosolic enzyme glycerol-3-phosphate dehydrogenase [NAD(+)] to synthesize sn-glycerol 3-phosphate. Second, the mitochondrial outer membrane enzyme glycerol-3-phosphate acyltransferase esterifies an acyl-group to the sn-1 position of sn-glycerol 3-phosphate to form 1-acyl-sn-glycerol 3-phosphate (lysophosphatidic acid or LPA). The next three steps are localized to the endoplasmic reticulum membrane. The enzyme 1-acyl-sn-glycerol-3-phosphate acyltransferase converts LPA into phosphatidic acid (1,2-diacyl-sn-glycerol 3-phosphate) by esterifying an acyl-group to the sn-2 position of the glycerol backbone. Next, magnesium-dependent phosphatidate phosphatase catalyzes the conversion of phosphatidic acid into diacylglycerol. Last, the enzyme diacylglycerol O-acyltransferase synthesizes triacylglycerol from diacylglycerol and a fatty acyl-CoA.

References:
PMID 8944226